Organism: Escherichia coli K-12
Category: Metabolite Pathway / Metabolic
Propagated by homology from SMP0641557

## Summary
Phospholipids are membrane components in E. coli. The major phospholipids of E. coli are phosphatidylethanolamine, phosphatidylglycerol, and cardiolipin. All phospholipids contain sn-glycerol-3-phosphate esterified with fatty acids at the sn-1 and sn-2 positions. The reaction starts from a glycerone phosphate (dihydroxyacetone phosphate) produced in glycolysis. The glycerone phosphate is transformed into an sn-glycerol 3-phosphate (glycerol 3 phosphate) by NADPH-driven glycerol-3-phosphate dehydrogenase. sn-Glycerol 3-phosphate is transformed to a 1-acyl-sn-glycerol 3-phosphate (lysophosphatidic acid). This can be achieved by an sn-glycerol-3-phosphate acyltransferase that interacts either with a long-chain acyl-CoA or with an acyl-[acp]. The 1-acyl-sn-glycerol 3-phosphate is transformed into a 1,2-diacyl-sn-glycerol 3-phosphate (phosphatidic acid) through a 1-acylglycerol-3-phosphate O-acyltransferase. This compound is then converted into a CPD-diacylglycerol through a CTP phosphatidate cytididyltransferase. CPD-diacylglycerol can be transformed either into an L-1-phosphatidylserine or an L-1-phosphatidylglycerol-phosphate through a phosphatidylserine synthase or a phosphatidylglycerophosphate synthase, respectively. The L-1-phosphatidylserine transforms into L-1-phosphatidylethanolamine through a phosphatidylserine decarboxylase. On the other hand, L-1-phosphatidylglycerol-phosphate gets transformed into an L-1-phosphatidyl-glycerol through a phosphatidylglycerophosphatase. These 2 products combine to produce a cardiolipin and an ethanolamine. The L-1 phosphatidyl-glycerol can also interact with cardiolipin synthase resulting in a glycerol and a cardiolipin.

## References
PMID 8041620, PMID 9278503, PMID 16738553, PMID 10074094, PMID 6251087, PMID 6997313, PMID 1557036, PMID 2995358, PMID 2002065, PMID 9205837, PMID 3042771, PMID 7610040, PMID 2846511, PMID 8940025, PMID 9097039, PMID 2846510, PMID 8905232

Pathway: Cardiolipin Biosynthesis CL(i-19:0/14:0(3-OH)/i-19:0/14:0(3-OH)) (SMP0672976)